Cardiolipin Biosynthesis CL(16:0/18:0/18:2(9Z,11Z)/23:0) (SMP0238074)

Organism: Homo sapiens
Category: Metabolite Pathway / Metabolic

Description:
Cardiolipin (CL) is an important component of the inner mitochondrial membrane where it constitutes about 20% of the total lipid composition. It is essential for the optimal function of numerous enzymes that are involved in mitochondrial energy metabolism (Wikipedia). Cardiolipin biosynthesis occurs mainly in the mitochondria, but there also exists an alternative synthesis route for CDP-diacylglycerol that takes place in the endoplasmic reticulum. This second route may supplement this pathway. All membrane-localized enzymes are coloured dark green in the image. First, dihydroxyacetone phosphate (or glycerone phosphate) from glycolysis is used by the cytosolic enzyme glycerol-3-phosphate dehydrogenase [NAD(+)] to synthesize sn-glycerol 3-phosphate. Second, the mitochondrial outer membrane enzyme glycerol-3-phosphate acyltransferase esterifies an acyl-group to the sn-1 position of sn-glycerol 3-phosphate to form 1-acyl-sn-glycerol 3-phosphate (lysophosphatidic acid or LPA). Third, the enzyme 1-acyl-sn-glycerol-3-phosphate acyltransferase converts LPA into phosphatidic acid (PA or 1,2-diacyl-sn-glycerol 3-phosphate) by esterifying an acyl-group to the sn-2 position of the glycerol backbone. PA is then transferred to the inner mitochondrial membrane to continue cardiolipin synthesis. Fourth, magnesium-dependent phosphatidate cytidylyltransferase catalyzes the conversion of PA into CDP-diacylglycerol. Fifth, CDP-diacylglycerol--glycerol-3-phosphate 3-phosphatidyltransferase synthesizes phosphatidylglycerophosphate (PGP). Sixth, phosphatidylglycerophosphatase and protein-tyrosine phosphatase dephosphorylates PGP to form phosphatidylglycerol (PG). Last, cardiolipin synthase catalyzes the synthesis of cardiolipin by transferring a phosphatidyl group from a second CDP-diacylglycerol to PG. It requires a divalent metal cation cofactor.

Reactions among these elements:
1. Dihydroxyacetone phosphate + NADH => Glycerol 3-phosphate + NAD; enzyme: Glycerol-3-phosphate dehydrogenase [NAD(+)], cytoplasmic (GPD1)
2. LysoPA(16:0/0:0) + Stearoyl-CoA => PA(16:0/18:0) + Coenzyme A; enzyme: 1-Acyl-sn-glycerol-3-phosphate acyltransferase epsilon (AGPAT5)
3. Cytidine triphosphate + PA(16:0/18:0) => Pyrophosphate + CDP-DG(16:0/18:0); enzyme: Phosphatidate cytidylyltransferase 2 (CDS2)
4. CDP-DG(16:0/18:0) + Glycerol 3-phosphate => PGP(16:0/18:0) + Cytidine monophosphate; enzyme: CDP-diacylglycerol--glycerol-3-phosphate 3-phosphatidyltransferase, mitochondrial (PGS1)

Proteins:
Glycerol-3-phosphate dehydrogenase [NAD(+)], cytoplasmic (GPD1, P21695); 1-Acyl-sn-glycerol-3-phosphate acyltransferase epsilon (AGPAT5, Q9NUQ2); Phosphatidate cytidylyltransferase 2 (CDS2, O95674); CDP-diacylglycerol--glycerol-3-phosphate 3-phosphatidyltransferase, mitochondrial (PGS1, Q32NB8); Phosphatidylglycerophosphatase and protein-tyrosine phosphatase 1 (PTPMT1, Q8WUK0); Cardiolipin synthase (CRLS1, Q9UJA2); Glycerol-3-phosphate acyltransferase

Genes in the diagram:
GPAM

Metabolites:
CDP-DG(16:0/18:0); Coenzyme A; Cytidine monophosphate; Cytidine triphosphate; Dihydroxyacetone phosphate; Glycerol 3-phosphate; Hydrogen Ion; LysoPA(16:0/0:0); NAD; NADH; PA(16:0/18:0); PG(16:0/16:0); PGP(16:0/18:0); Phosphate; Pyrophosphate; Stearoyl-CoA; Water

References:
PMID 16678169, PMID 21173190, PMID 22409430, PMID 16460752, PMID 24549054, PMID 7772607, PMID 14702039, PMID 17974005